Butanoate metabolism in Yarrowia lipolytica
Subsystem of Genome-scale model of Yarrowia lipolytica W29 (yhong075-sketch/iyali26_gem), a genome-scale metabolic model of Yarrowia lipolytica. It holds 5 reactions and 3 genes.

1. 4-aminobutanoate:2-oxoglutarate aminotransferase (R2066), EC 2.6.1.19
   2-oxoglutarate + 4-Aminobutanoate <-> L-glutamate + Succinate semialdehyde + H+_p+1  (cytoplasm)
   Genes: YALI1_E21915g [YALI1E21915g]

2. Succinate-semialdehyde:NADP+ oxidoreductase (R2067), EC 1.2.1.16
   H2O + NADP(+)_C21H28N7O17P3 + Succinate semialdehyde -> NADPH + succinate  (cytoplasm)
   Genes: YALI1_F33681g [YALI1F33681g]

3. glutamate decarboxylase (R328), EC 4.1.1.15
   L-glutamate -> carbon dioxide + gamma-aminobutyrate  (cytoplasm)
   Genes: YALI1_F11827g [YALI1F11827g]

4. 4-aminobutyrate transaminase (R50), EC 2.6.1.19
   2-oxoglutarate + gamma-aminobutyrate -> L-glutamate + succinic semialdehyde + H+_p+1  (cytoplasm)
   Genes: YALI1_E21915g [YALI1E21915g]

5. succinate-semialdehyde dehydrogenase (NADP) (R742), EC 1.2.1.16
   H2O + NADP(+)_C21H28N7O17P3 + succinic semialdehyde -> NADPH + succinate  (cytoplasm)
   Genes: YALI1_F33681g [YALI1F33681g]